One subsystem of 428_or_mb1_mdr_rdr_dp_mb2_lib_bz_fix (JorgeAEP/JorgeEspejel_MasterThesis), a genome-scale metabolic model of an organism or community that the file does not name: 14 reactions and 2 genes.
The model file names no subsystems; reactions are grouped by the subsystem or pathway that their identifiers have in BiGG, VMH, KEGG or MetaCyc, so a group may be only a fragment of its pathway.

1. 1 Pyrroline 2 carboxylate cyclation
   5-Amino-2-oxopentanoate <-> 1-Pyrroline-2-carboxylate + H2O + H+  (cytosol)
   Genes: none (spontaneous)

2. Aminopeptidase  Ala His
   L alaninylhistidine + H2O -> L-Alanine + L-Histidine  (cytosol)
   Genes: IHNGAE_02574 or IHNGAE_03164

3. Aminopeptidase  Ala Leu
   L alaninylleucine + H2O -> L-Alanine + L-Leucine  (cytosol)
   Genes: IHNGAE_02574 or IHNGAE_03164

4. Hydrolysis of Leucylleucine in the small intestine for cellular uptake, EC 3.4.13
   H2O + Leucylleucine <-> 2 L-Leucine  (cytosol)
   Genes: IHNGAE_02574 or IHNGAE_03164
   MetaNetX MNXR101050

5. Aminopeptidase  Ala Thr
   L alaninylthreonine + H2O -> L-Alanine + L-Threonine  (cytosol)
   Genes: IHNGAE_02574 or IHNGAE_03164

6. Aminopeptidase  Ala Trp
   L alaninyltryptophan + H2O -> L-Alanine + L-Tryptophan  (cytosol)
   Genes: IHNGAE_02574 or IHNGAE_03164

7. Aminopeptidase  Gly Gln
   L glycinylglutamine + H2O -> L-Glutamine + Glycine  (cytosol)
   Genes: IHNGAE_02574 or IHNGAE_03164

8. Aminopeptidase  Gly Glu
   L glycinylglutamate + H2O -> L-Glutamate + Glycine  (cytosol)
   Genes: IHNGAE_02574 or IHNGAE_03164

9. Aminopeptidase  Gly Met
   L Glycinylmethionine + H2O -> Glycine + L-Methionine  (cytosol)
   Genes: IHNGAE_02574 or IHNGAE_03164

10. Aminopeptidase  Gly Ser
   L glycinylserine + H2O -> Glycine + L-Serine  (cytosol)
   Genes: IHNGAE_02574 or IHNGAE_03164

11. Aminopeptidase  His Gly
   H2O + L histidinylglycine -> Glycine + L-Histidine  (cytosol)
   Genes: IHNGAE_02574 or IHNGAE_03164

12. Aminopeptidase  His His
   H2O + L histidinylhistidine -> 2 L-Histidine  (cytosol)
   Genes: IHNGAE_02574 or IHNGAE_03164

13. Hydrolysis of glycylycine for uptake
   Glycylglycine + H2O -> 2 Glycine  (cytosol)
   Genes: IHNGAE_02574 or IHNGAE_03164
   MetaNetX MNXR100345

14. Hydrolysis of glycylphenylalanine, EC 3.4.11.2
   Glycylphenylalanine + H2O -> Glycine + L-Phenylalanine  (cytosol)
   Genes: IHNGAE_02574 or IHNGAE_03164
   MetaNetX MNXR143145

Subsystem: Alternate Carbon and Nitrogen source, Dipeptide Metabolism